Vitamin B2 metabolism in Cutibacterium acnes HL013PA1
Subsystem of AGORA2 Cutibacterium acnes HL013PA1, a genome-scale metabolic model of Cutibacterium acnes HL013PA1, version 2.01. It holds 13 reactions and 12 genes.

1. 3,4-Dihydroxy-2-butanone-4-phosphate synthase, EC 4.1.99.12
   D-ribulose 5-phosphate(2-) → 3,4-dihydroxy-2-butanone 4-phosphate + Formate + H+  (cytosol)
   Genes: 765069.3.2255_6.peg
   MetaNetX MNXR26412

2. riboflavin synthase, EC 2.5.1.9
   4-(1-D-Ribitylamino)-5-aminouracil + 3,4-dihydroxy-2-butanone 4-phosphate → 6,7-Dimethyl-8-(1-D-ribityl)lumazine + 2 H2O + phosphate  (cytosol)
   Genes: 765069.3.2254_8.peg
   MetaNetX MNXR82301

3. riboflavin synthase, EC 2.5.1.9
   2 6,7-Dimethyl-8-(1-D-ribityl)lumazine → 4-(1-D-Ribitylamino)-5-aminouracil + Riboflavin  (cytosol)
   Genes: 765069.3.2256_10.peg
   MetaNetX MNXR84099

4. Riboflavin Kinase, EC 2.7.1.26
   ATP + Riboflavin → ADP + FMN + H+  (cytosol)
   Genes: 765069.3.1985_17_19.peg
   KEGG R00549; MetaNetX MNXR103429

5. FMN Adenylyltransferase, EC 2.7.7.2
   ATP + FMN + H+ → FAD + Diphosphate  (cytosol)
   Genes: 765069.3.1985_17_19.peg
   Rhea 17240; KEGG R00161; MetaNetX MNXR95501

6. diaminohydroxyphosphoribosylaminopryrimidine deaminase (25drapp), EC 3.5.4.26
   2,5-Diamino-6-(ribosylamino)-4-(3H)-pyrimidinone 5-phosphate + H2O + H+ → 5-Amino-6-(5-phosphoribosylamino)uracil + Ammonium  (cytosol)
   Genes: 765069.3.2257_2_5.peg

7. 5-amino-6-(5-phosphoribosylamino)uracil reductase, EC 1.1.1.193
   5-Amino-6-(5-phosphoribosylamino)uracil + H+ + NADPH → 5-Amino-6-(5-phosphoribitylamino)uracil + NADP+  (cytosol)
   Genes: 765069.3.2257_2_5.peg
   MetaNetX MNXR745

8. pyrimidine phosphatase, EC 3.1.3.-
   5-Amino-6-(5-phosphoribitylamino)uracil + H2O → 4-(1-D-Ribitylamino)-5-aminouracil + phosphate  (cytosol)
   MetaNetX MNXR4352

9. Ferroxidase, EC 1.16.3.1
   4 Fe2+ + 4 H+ + O2 → 4 Fe3+ + 2 H2O  (cytosol)
   Genes: HMPREF9567_RS02770
   MetaNetX MNXR2250

10. GTP cyclohydrolase II, EC 3.5.4.25
   GTP + 3 H2O → 2,5-Diamino-6-hydroxy-4-(5-phosphoribosylamino)-pyrimidine + Formate + 2 H+ + Diphosphate  (cytosol)
   Genes: 765069.3.2255_6.peg
   MetaNetX MNXR2835

11. diaminohydroxyphosphoribosylaminopyrimidine deaminase, EC 3.5.4.26
   2,5-Diamino-6-hydroxy-4-(5-phosphoribosylamino)-pyrimidine + H2O + H+ → 5-Amino-6-(5-phosphoribosylamino)uracil + Ammonium  (cytosol)
   Genes: (HMPREF9567_RS00720 or WP_002518206.1) and HMPREF9567_RS00720
   MetaNetX MNXR82287

12. GTP diphosphokinase, EC 2.7.6.5
   ATP + GTP → AMP + Guanosine 3-diphosphate 5-triphosphate + H+  (cytosol)
   Genes: HMPREF9567_RS06285 or WP_002524954.1
   MetaNetX MNXR69192

13. 5-Nucleotidase (dTMP), EC 3.1.3.35, 3.1.3.5, 3.1.3.89
   H2O + NMN → phosphate + N-Ribosylnicotinamide  (cytosol)
   Genes: HMPREF9567_RS02955 or HMPREF9567_RS02960
   MetaNetX MNXR15016

Genes: 765069.3.2257_2_5.peg, 765069.3.2255_6.peg, HMPREF9567_RS00720, WP_002518206.1, HMPREF9567_RS02770, 765069.3.1985_17_19.peg, HMPREF9567_RS06285, WP_002524954.1, HMPREF9567_RS02955, HMPREF9567_RS02960, 765069.3.2254_8.peg, 765069.3.2256_10.peg